1437007.3 (emmamglass/Bacterial_Pathogens_GENRE_Database): Cysteine and methionine metabolism
Organism: Streptococcus pyogenes STAB902
17 reactions and 19 genes.
The model file names no subsystems; reactions are grouped by the subsystem or pathway that their identifiers have in BiGG, VMH, KEGG or MetaCyc, so a group may be only a fragment of its pathway.
The model names genes by KEGG entries, such as mdv:C5Q96_00430. These are probably homologs, not this organism's own genes.

- 4-methylthio 2-oxobutyrate + L-Glutamate ⇌ L-Methionine + 2-Oxoglutarate in the cytosol. 2-keto-4-methylthiobutyrate transamination (EC 2.6.1.5, 2.6.1.57), encoded by mdv:C5Q96_00430.
- 5-Methyltetrahydrofolate + Homocysteine ⇌ L-Methionine + Tetrahydrofolate in the cytosol. 5-Methyltetrahydrofolate:L-homocysteine S-methyltransferase (EC 2.1.1.13), encoded by daa:AKL17_2636.
- H2O + ATP + L-Methionine → Phosphate + PPi + S-Adenosyl-L-methionine + H+ in the cytosol. Methionine Adenosyltransferase (EC 2.5.1.6), encoded by spy:SPy_0538 or spg:SpyM3_1034.
- DNA cytosine + S-Adenosyl-L-methionine ⇌ DNA 5-methylcytosine + S-Adenosyl-homocysteine + H+ in the cytosol. DNA (cytosine-5-)-methyltransferase (EC 2.1.1.37), encoded by blau:DQQ01_14690 or ank:AnaeK_3948.
- H2O + S-Adenosyl-homocysteine ⇌ S-Ribosylhomocysteine + Adenine in the cytosol. S-Adenosyl-L-homocysteine homocysteinylribohydrolase (EC 3.2.2.9), encoded by spy:SPy_0447.
- 5-Methylthioadenosine + H2O ⇌ 5-Methylthio-D-ribose + Adenine in the cytosol. 5'-methylthioadenosine nucleosidase (EC 3.2.2.16, 3.2.2.9), encoded by spy:SPy_0447.
- S-Ribosylhomocysteine → N-(3-Oxododecanoyl)homoserine lactone + Homocysteine in the cytosol. S-(5-deoxy-D-ribos-5-yl)-L-homocysteine homocysteine-lyase[(4S)-4,5-dihydroxypentan-2,3-dione-forming] (EC 4.4.1.21), encoded by spy:SPy_1642.
- H2O + L-Methionine + trdox ⇌ L-Methionine S-oxide + trdrd in the cytosol. L-methionine:oxidized-thioredoxin S-oxidoreductase (EC 1.8.4.13, 1.8.4.14), encoded by spf:SpyM50747.
- L-Cystine + H2O ⇌ Thiocysteine + NH3 + Pyruvate in the cytosol. L-Cystine L-Cysteine-Lyase (Deaminating) (EC 4.4.1.1, 4.4.1.8), encoded by fia:NA23_01565 or spi:MGAS10750_Spy0152.
- Mercaptopyruvate + Sulfite ⇌ Pyruvate + H2S2O3 in the cytosol. 3-Mercaptopyruvate:cyanide sulfurtransferase (EC 2.8.1.2), encoded by frx:F7310_00590.
- (2R)-2-azaniumyl-4-{[(2R)-2-azaniumyl-2-carboxylatoethyl]sulfanyl}butanoate + H2O → Homocysteine + NH3 + Pyruvate in the cytosol. Beta-cystathionase (EC 4.4.1.8), encoded by fia:NA23_01565 or spi:MGAS10750_Spy0152.
- L-Serine ⇌ Dehydroalanine + H2O in the cytosol. L-Serine hydro-lyase (deaminating) (EC 4.3.1.17), encoded by spm:spyM18_2224 or spm:spyM18_2225.
- 3-Mercaptolactate + NAD ⇌ NADH + H+ + Mercaptopyruvate in the cytosol. 3-Mercaptolactate:NAD+ oxidoreductase (EC 1.1.1.27), encoded by spy:SPy_1151.
- Acetyl-CoA + L-Serine ⇌ CoA + O-Acetyl-L-serine in the cytosol. Serine Acetyltransferase (EC 2.3.1.30), encoded by spm:spyM18_2012 or mpl:Mpal_1220.
- H2S + O-Acetyl-L-serine → Acetate + L-Cysteine in the cytosol. Cysteine Synthase (EC 2.5.1.47, 2.5.1.65), encoded by spg:SpyM3_1363.
- L-Cysteine + H2O → H2S + NH3 + Pyruvate + H+ in the cytosol. L-Cysteine Hydrogen-Sulfide-Lyase (Deaminating; Pyruvate-Forming) (EC 4.1.99.1, 4.4.1.1, 4.4.1.28), encoded by fia:NA23_01565 or spi:MGAS10750_Spy0152.
- O-Acetyl-L-homoserine + H2S → Acetate + Homocysteine in the cytosol. O-Acetyl-L-Homoserine:Hydrogen Sulfide S-(3-Amino-3-Carboxypropyl)Transferase (EC 2.5.1.49, 4.2.99.10), encoded by mbry:B1812_01580.

Genes: mdv:C5Q96_00430, fia:NA23_01565, spi:MGAS10750_Spy0152, spg:SpyM3_1363, spm:spyM18_2224, spm:spyM18_2225, mbry:B1812_01580, daa:AKL17_2636, spy:SPy_0447, spy:SPy_0538, spg:SpyM3_1034, frx:F7310_00590, spy:SPy_1151, spm:spyM18_2012, mpl:Mpal_1220, spf:SpyM50747, spy:SPy_1642, blau:DQQ01_14690, ank:AnaeK_3948